# Cardiolipin Biosynthesis CL(i-15:0/16:0/18:2(9Z,11Z)/24:0) (SMP0315897)

Organism: Mus musculus
Category: Metabolite Pathway / Metabolic

## Summary
Cardiolipin (CL) is an important component of the inner mitochondrial membrane where it constitutes about 20% of the total lipid composition. It is essential for the optimal function of numerous enzymes that are involved in mitochondrial energy metabolism (Wikipedia). Cardiolipin biosynthesis occurs mainly in the mitochondria, but there also exists an alternative synthesis route for CDP-diacylglycerol that takes place in the endoplasmic reticulum. This second route may supplement this pathway. All membrane-localized enzymes are coloured dark green in the image. First, dihydroxyacetone phosphate (or glycerone phosphate) from glycolysis is used by the cytosolic enzyme glycerol-3-phosphate dehydrogenase [NAD(+)] to synthesize sn-glycerol 3-phosphate. Second, the mitochondrial outer membrane enzyme glycerol-3-phosphate acyltransferase esterifies an acyl-group to the sn-1 position of sn-glycerol 3-phosphate to form 1-acyl-sn-glycerol 3-phosphate (lysophosphatidic acid or LPA). Third, the enzyme 1-acyl-sn-glycerol-3-phosphate acyltransferase converts LPA into phosphatidic acid (PA or 1,2-diacyl-sn-glycerol 3-phosphate) by esterifying an acyl-group to the sn-2 position of the glycerol backbone. PA is then transferred to the inner mitochondrial membrane to continue cardiolipin synthesis. Fourth, magnesium-dependent phosphatidate cytidylyltransferase catalyzes the conversion of PA into CDP-diacylglycerol. Fifth, CDP-diacylglycerol--glycerol-3-phosphate 3-phosphatidyltransferase synthesizes phosphatidylglycerophosphate (PGP). Sixth, phosphatidylglycerophosphatase and protein-tyrosine phosphatase dephosphorylates PGP to form phosphatidylglycerol (PG). Last, cardiolipin synthase catalyzes the synthesis of cardiolipin by transferring a phosphatidyl group from a second CDP-diacylglycerol to PG. It requires a divalent metal cation cofactor.

## References
PMID 3027100, PMID 3755721, PMID 3015943, PMID 1721057, PMID 16682971, PMID 16141072